Arginine and proline metabolism in Cellulosilyticum ruminicola
Subsystem of 425254.0 (lanl/friendlyNets), a genome-scale metabolic model of Cellulosilyticum ruminicola. It holds 14 reactions and 12 genes.
The model file names no subsystems; reactions are grouped by the subsystem or pathway that their identifiers have in BiGG, VMH, KEGG or MetaCyc, so a group may be only a fragment of its pathway.

1. Acetyl-CoA:L-glutamate N-acetyltransferase, EC 2.3.1.1
   Acetyl-CoA + L-Glutamate -> N-Acetyl-L-glutamate + CoA + H+  (cytosol)
   Genes: WP_054739301.1 or WP_054743134.1 or WP_054740407.1

2. N2-Acetyl-L-ornithine:L-glutamate N-acetyltransferase, EC 2.3.1.35
   N-Acetylornithine + L-Glutamate <-> Ornithine + N-Acetyl-L-glutamate  (cytosol)
   Genes: WP_054740407.1

3. Carbamoyl-phosphate:L-ornithine carbamoyltransferase, EC 2.1.3.3
   Ornithine + Carbamoylphosphate -> Phosphate + H+ + Citrulline  (cytosol)
   Genes: WP_054743570.1

4. ATP:N-acetyl-L-glutamate 5-phosphotransferase, EC 2.7.2.8
   ATP + N-Acetyl-L-glutamate <-> n-acetylglutamyl-phosphate + ADP  (cytosol)
   Genes: WP_054740405.1

5. N-acetyl-L-glutamate-5-semialdehyde:NADP+ 5-oxidoreductase (phosphrylating), EC 1.2.1.38
   NADPH + H+ + n-acetylglutamyl-phosphate -> 2-Acetamido-5-oxopentanoate + NADP + Phosphate  (cytosol)
   Genes: WP_054742800.1

6. N2-Acetyl-L-ornithine:2-oxoglutarate aminotransferase, EC 2.6.1.11
   L-Glutamate + 2-Acetamido-5-oxopentanoate -> 2-Oxoglutarate + N-Acetylornithine  (cytosol)

7. L-arginine carboxy-lyase (agmatine-forming), EC 4.1.1.19
   L-Arginine + H+ -> Agmatine + CO2  (cytosol)
   Genes: WP_054742499.1

8. Agmatine amidinohydrolase, EC 3.5.3.11
   H2O + Agmatine -> Urea + Putrescine  (cytosol)
   Genes: WP_054740418.1

9. carboxyspermidine:NADP+ oxidoreductase, EC 1.5.1.-, 1.5.1.43
   NADPH + H+ + Putrescine + L-Aspartate4-semialdehyde <-> (2S)-2-amino-5-[(3-aminopropyl)amino]pentanoate + H2O + NADP  (cytosol)
   Genes: WP_054742494.1

10. L-Arginine amidinohydrolase, EC 3.5.3.1
   H2O + L-Arginine -> Urea + Ornithine  (cytosol)
   Genes: WP_054740691.1

11. L-Proline:NADP+ 5-oxidoreductase, EC 1.5.1.2
   NADP + L-Proline <-> 1-Pyrroline-5-carboxylate + NADPH + 2 H+  (cytosol)
   Genes: WP_054738900.1

12. L-Proline:NAD+ 5-oxidoreductase, EC 1.5.1.2
   NAD + L-Proline <-> NADH + 2 H+ + 1-Pyrroline-5-carboxylate  (cytosol)
   Genes: WP_054738900.1

13. L-glutamate-5-semialdehyde:NADP+ 5-oxidoreductase (phosphorylating), EC 1.2.1.41
   L-Glutamyl 5-phosphate + NADPH + H+ -> L-Glutamate5-semialdehyde + NADP + Phosphate  (cytosol)
   Genes: WP_054743305.1

14. L-glutamate 5-semialdehyde dehydratase (spontaneous)
   L-Glutamate5-semialdehyde -> H2O + H+ + 1-Pyrroline-5-carboxylate  (cytosol)